Propanoate metabolism in Clostridium tyrobutyricum DSM 2637 = ATCC 25755 = JCM 11008
Subsystem of AGORA 1.03 Clostridium tyrobutyricum DSM 2637 = ATCC 25755 = JCM 11008, a genome-scale metabolic model of Clostridium tyrobutyricum DSM 2637 = ATCC 25755 = JCM 11008. It holds 8 reactions and 10 genes.

1. 2-Hydroxybutyrate:NAD+ Oxidoreductase (2HBO), EC 1.1.1.27
   2-Hydroxybutyrate + NAD+ ⇌ 2-Oxobutanoate + H+ + NADH  (cytosol)
   Genes: g.207086.CDS.1940 or g.207086.CDS.2532

2. 2-Oxobutanoate formate lyase (OBTFL), EC 2.3.1, 2.3.1.54
   2-Oxobutanoate + CoA → Formate + Propanoyl-CoA  (cytosol)
   Genes: g.207086.CDS.1965 or g.207086.CDS.1649

3. Phosphate acetyltransferase (PTA2), EC 2.3.1.222, 2.3.1.8
   phosphate + Propanoyl-CoA → CoA + Propanoyl phosphate  (cytosol)
   Genes: g.207086.CDS.810

4. Propionate kinase (PPAKr), EC 2.7.2.15
   ADP + Propanoyl phosphate ⇌ ATP + propionate  (cytosol)
   Genes: g.207086.CDS.506

5. S 2 Methyl 3 oxopropanoyl CoA pyruvate carboxyltransferase (PYRCT)
   (S)-methylmalonyl-CoA(5-) + pyruvate ⇌ Oxaloacetate + Propanoyl-CoA  (cytosol)
   Genes: g.207086.CDS.133

6. Malonyl CoA pyruvate carboxytransferase (MALCOAPYRCT)
   Malonyl-CoA + pyruvate ⇌ Acetyl-CoA + Oxaloacetate  (cytosol)
   Genes: g.207086.CDS.133

7. Acetoacetyl Coenzyme A:Acetate Coa-Transferase (AACOAT), EC 6.2.1.16
   acetoacetate + ATP + CoA → Acetoacetyl-CoA + AMP + Diphosphate  (cytosol)
   Genes: (g.207086.CDS.1689 or g.207086.CDS.486) and unknown gene

8. 3-Oxopropanoate:NADP+ oxidoreductase (decarboxylating, CoA-acetylating) (MMSAD5)
   CoA + 3-oxopropanoate + NADP+ ⇌ H+ + Malonyl-CoA + NADPH  (cytosol)
   Genes: g.207086.CDS.808

Genes: g.207086.CDS.1940, g.207086.CDS.2532, g.207086.CDS.1689, g.207086.CDS.486, g.207086.CDS.133, g.207086.CDS.808, g.207086.CDS.1965, g.207086.CDS.1649, g.207086.CDS.506, g.207086.CDS.810